filtered-Reactions.tbl (DriesClose/Validation-PaRMMoSaHN): ARGSYN-SUCC-PWY
Organism: an organism or community that the file does not name
5 reactions and 7 genes.

1. hydrogen-carbonate:L-glutamine amido-ligase (ADP-forming, carbamate-phosphorylating) (rxn00414_c0), EC 6.3.5.5, 2.7.2.9
   H2O + 2 ATP + L-Glutamine + H2CO3 → 2 H+ + 2 ADP + Phosphate + L-Glutamate + Carbamoylphosphate  (cytosol)
   Genes: (NOEMGP_09090 or NOEMGP_09380 or NOEMGP_18755) and NOEMGP_09095

2. N2-succinyl-L-ornithine:2-oxoglutarate 5-aminotransferase (rxn02944_c0), EC 2.6.1.81
   2-Oxoglutarate + N2-Succinyl-L-ornithine ⇌ L-Glutamate + N-Succinyl-L-glutamate 5-semialdehyde  (cytosol)
   Genes: NOEMGP_01125

3. L-Citrulline:L-aspartate ligase (AMP-forming) (rxn01434_c0), EC 6.3.4.5
   ATP + L-Aspartate + Citrulline → 2 H+ + AMP + PPi + L-Argininosuccinate  (cytosol)
   Genes: NOEMGP_01100

4. 2-(Nomega-L-arginino)succinate arginine-lyase (fumarate-forming) (rxn00802_c0), EC 4.3.2.1
   L-Argininosuccinate ⇌ L-Arginine + Fumarate  (cytosol)
   Genes: NOEMGP_01105

5. rxn07456 (rxn07456_c0), EC 6.3.5.5, 2.7.2.9
   NH3 + 2 ATP + H2CO3 → 2 H+ + 2 ADP + Phosphate + Carbamoylphosphate  (cytosol)
   Genes: (NOEMGP_09090 or NOEMGP_09380 or NOEMGP_18755) and NOEMGP_09095